Generated by homology with MetaCyc database (JunGeng/Microbiota-D3): pentose phosphate pathway (partial)
Organism: Eshraghiella crossota DSM 2876
3 reactions and 2 genes.

1. ribulose-phosphate 3-epimerase;ribulose phosphate 3-epimerase;pentose-5-phosphate 3-epimerase, EC 5.1.3.1
   D-ribulose 5-phosphate <=> D-xylulose 5-phosphate  (system)
   Genes: rpe [WP_005601086.1]
   Rhea 13680; KEGG R01529

2. transketolase;D-fructose 6-phosphate:D-glyceraldehyde-3-phosphate glycolaldehydetransferase, EC 2.2.1.1
   D-erythrose 4-phosphate + D-xylulose 5-phosphate <=> beta-D-fructofuranose 6-phosphate + D-glyceraldehyde 3-phosphate  (system)
   Genes: tkt [WP_005602017.1]
   Rhea 27629; KEGG R01830, R01067

3. transketolase;sedoheptulose-7-phosphate:D-glyceraldehyde-3-phosphate glycoaldehyde transferase, EC 2.2.1.1
   Sedoheptulose7-phosphate + D-glyceraldehyde 3-phosphate <=> ribose-5-phosphate + D-xylulose 5-phosphate  (system)
   Genes: tkt [WP_005602017.1]
   Rhea 10511; KEGG R01641

Genes: tkt, rpe